BiGGr 562_11479: Arginine and proline metabolism
Organism: Escherichia coli (genome 562.11479)
38 reactions and 39 genes.
The model file names no subsystems; reactions are grouped by the subsystem or pathway that their identifiers have in BiGG, VMH, KEGG or MetaCyc, so a group may be only a fragment of its pathway.

1. acetylornithine deacetylase, EC 3.5.1.14, 3.5.1.16
   N(2)-acetyl-L-ornithine + H2O => acetate + L-ornithinium(1+)  (cytosol)
   Genes: FHEAKKOM_02066

2. ornithine carbamoyltransferase
   carbamoyl phosphate(2-) + L-ornithinium(1+) <=> L-citrulline + hydron + phosphate  (cytosol)
   Genes: FHEAKKOM_01697 or FHEAKKOM_01697

3. argininosuccinate synthase, EC 6.3.4.5
   L-aspartate(1-) + ATP(4-) + L-citrulline => adenosine 5'-monophosphate(2-) + (N(omega)-L-arginino)succinate(1-) + hydron + diphosphate(3-)  (cytosol)
   Genes: FHEAKKOM_02885

4. argininosuccinate lyase, EC 4.3.2.1
   (N(omega)-L-arginino)succinate(1-) <=> L-argininium(1+) + fumarate(2-)  (cytosol)
   Genes: FHEAKKOM_04326

5. arginine decarboxylase, EC 4.1.1.19
   L-argininium(1+) + hydron => agmatinium(2+) + CO2  (cytosol)
   Genes: FHEAKKOM_01837

6. agmatinase, EC 3.5.3.11
   agmatinium(2+) + H2O => 1,4-butanediammonium + carbamimidic acid  (cytosol)
   Genes: FHEAKKOM_03276

7. Putrescine Transaminase, EC 2.6.1.29, 2.6.1.82
   2-oxoglutarate(2-) + 1,4-butanediammonium => 4-ammoniobutanal + L-glutamate(1-)  (cytosol)
   Genes: FHEAKKOM_02985

8. Aminobutyraldehyde dehydrogenase, EC 1.2.1.-, 1.2.1.19, 1.2.1.3
   4-ammoniobutanal + H2O + NAD(1-) => gamma-aminobutyric acid + 2 hydron + NADH(2-)  (cytosol)
   Genes: FHEAKKOM_05000

9. 4-aminobutyrate transaminase, EC 2.6.1.19
   gamma-aminobutyric acid + 2-oxoglutarate(2-) => L-glutamate(1-) + 4-oxobutanoate  (cytosol)
   Genes: FHEAKKOM_03585 or FHEAKKOM_00104

10. acetylornithine transaminase, EC 2.6.1.11
   N(2)-acetyl-L-ornithine + 2-oxoglutarate(2-) <=> 2-acetamido-5-oxopentanoate + L-glutamate(1-)  (cytosol)
   Genes: FHEAKKOM_04654 or FHEAKKOM_02718 or FHEAKKOM_03585 or FHEAKKOM_00104

11. N-acetyl-g-glutamyl-phosphate reductase, EC 1.2.1.38
   2-acetamido-5-oxopentanoate + NADP(3-) + phosphate <=> N-acetyl-L-gamma-glutamyl phosphate(3-) + hydron + NADPH(4-)  (cytosol)
   Genes: FHEAKKOM_02065

12. glutamate-5-semialdehyde dehydrogenase, EC 1.2.1.41
   L-gamma-glutamyl phosphate(2-) + hydron + NADPH(4-) => L-glutamic 5-semialdehyde zwitterion + NADP(3-) + phosphate  (cytosol)
   Genes: FHEAKKOM_01142

13. L-glutamate 5-semialdehyde dehydratase (spontaneous)
   L-glutamic 5-semialdehyde zwitterion => (S)-1-pyrroline-5-carboxylate + H2O + hydron  (cytosol)
   Genes: none (spontaneous)

14. adenosylmethionine decarboxylase, EC 4.1.1.50
   (S)-S-adenosyl-L-methionine + hydron => S-adenosylmethioninaminium + CO2  (cytosol)
   Genes: FHEAKKOM_01316

15. spermidine synthase, EC 2.5.1.16
   S-adenosylmethioninaminium + 1,4-butanediammonium => 5'-S-methyl-5'-thioadenosine + hydron + spermidine(3+)  (cytosol)
   Genes: FHEAKKOM_01315

16. methylthioadenosine nucleosidase, EC 3.2.2.16, 3.2.2.9
   5'-S-methyl-5'-thioadenosine + H2O => S-methyl-5-thio-D-ribofuranose + adenine  (cytosol)
   Genes: FHEAKKOM_01276

17. pyrroline-5-carboxylate reductase, EC 1.5.1.2
   (S)-1-pyrroline-5-carboxylate + 2 hydron + NADPH(4-) => NADP(3-) + L-proline  (cytosol)
   Genes: FHEAKKOM_01020

18. succinate-semialdehyde dehydrogenase (NADP), EC 1.2.1.16, 1.2.1.79
   H2O + NADP(3-) + 4-oxobutanoate => 2 hydron + NADPH(4-) + succinate(2-)  (cytosol)
   Genes: FHEAKKOM_04882 or FHEAKKOM_03586

19. Succinylarginine dihydrolase, EC 3.5.3.23
   2 H2O + 2 hydron + N(2)-(3-carboxylatopropionyl)-L-arginine(1-) => CO2 + 2 ammonium + N(2)-succinyl-L-ornithinate(1-)  (cytosol)
   Genes: FHEAKKOM_04657

20. Succinylornithine transaminase, EC 2.6.1.81
   2-oxoglutarate(2-) + N(2)-succinyl-L-ornithinate(1-) => L-glutamate(1-) + N-succinyl-L-glutamic 5-semialdehyde(2-)  (cytosol)
   Genes: FHEAKKOM_04654

21. glutamate 5-kinase, EC 2.7.2.11
   ATP(4-) + L-glutamate(1-) => ADP(3-) + L-gamma-glutamyl phosphate(2-)  (cytosol)
   Genes: FHEAKKOM_01143

22. N-acetylglutamate synthase, EC 2.3.1.1
   acetyl-CoA(4-) + L-glutamate(1-) => N-acetyl-L-glutamate(2-) + coenzyme A(4-) + hydron  (cytosol)
   Genes: FHEAKKOM_03421

23. acetylglutamate kinase, EC 2.7.2.8
   N-acetyl-L-glutamate(2-) + ATP(4-) => N-acetyl-L-gamma-glutamyl phosphate(3-) + ADP(3-)  (cytosol)
   Genes: FHEAKKOM_02064

24. Ornithine Decarboxylase, EC 4.1.1.17
   hydron + L-ornithinium(1+) => CO2 + 1,4-butanediammonium  (cytosol)
   Genes: FHEAKKOM_03249 or FHEAKKOM_00737

25. Succinylglutamic semialdehyde dehydrogenase, EC 1.2.1.71
   H2O + NAD(1-) + N-succinyl-L-glutamic 5-semialdehyde(2-) => 2 hydron + NADH(2-) + N-(3-carboxylatopropanoyl)-L-glutamate(3-)  (cytosol)
   Genes: FHEAKKOM_04656

26. Succinylglutamate desuccinylase, EC 3.5.1.96
   H2O + N-(3-carboxylatopropanoyl)-L-glutamate(3-) => L-glutamate(1-) + succinate(2-)  (cytosol)
   Genes: FHEAKKOM_04658

27. Proline dehydrogenase (q8)
   L-proline + ubiquinone-8 => (S)-1-pyrroline-5-carboxylate + hydron + ubiquinol-8  (cytosol)
   Genes: FHEAKKOM_00384

28. 1-pyrroline-5-carboxylate dehydrogenase, EC 1.2.1.88, 1.5.1.12
   (S)-1-pyrroline-5-carboxylate + 2 H2O + NAD(1-) => L-glutamate(1-) + hydron + NADH(2-)  (cytosol)
   Genes: FHEAKKOM_00384

29. Glutathionylspermidine synthetase, EC 6.3.1.8, 6.3.1.9
   ATP(4-) + glutathionate(1-) + spermidine(3+) => ADP(3-) + glutathionylspermidinium(2+) + hydron + phosphate  (cytosol)
   Genes: FHEAKKOM_03066

30. Glutathionylspermidine amidase, EC 3.5.1.-, 3.5.1.78
   glutathionylspermidinium(2+) + H2O => glutathionate(1-) + spermidine(3+)  (cytosol)
   Genes: FHEAKKOM_03066

31. Spermidine acetyltransferase, EC 2.3.1.57
   acetyl-CoA(4-) + spermidine(3+) => N(1)-acetylspermidinium(2+) + coenzyme A(4-) + hydron  (cytosol)
   Genes: FHEAKKOM_04823

32. Spermidine acetyltransferase (N8), EC 2.3.1.57, 2.6.1.29
   acetyl-CoA(4-) + spermidine(3+) => coenzyme A(4-) + hydron + N(8)-acetylspermidinium(2+)  (cytosol)
   Genes: FHEAKKOM_04823

33. aminopropylcadaverine synthase, EC 2.5.1, 2.5.1.16
   cadaverine(2+) + S-adenosylmethioninaminium => 5'-S-methyl-5'-thioadenosine + hydron + aminopropylcadaverine(3+)  (cytosol)
   Genes: FHEAKKOM_01315

34. succinate-semialdehyde dehydrogenase (NAD), EC 1.2.1.16, 1.2.1.24
   H2O + NAD(1-) + 4-oxobutanoate => 2 hydron + NADH(2-) + succinate(2-)  (cytosol)
   Genes: FHEAKKOM_04882

35. Arginine succinyltransferase, EC 2.3.1.109
   L-argininium(1+) + succinyl-CoA(5-) => coenzyme A(4-) + hydron + N(2)-(3-carboxylatopropionyl)-L-arginine(1-)  (cytosol)
   Genes: FHEAKKOM_04655

36. carbamoyl-phosphate synthase (glutamine-hydrolysing), EC 6.3.5.5
   2 ATP(4-) + L-glutamine + H2O + hydrogencarbonate => 2 ADP(3-) + carbamoyl phosphate(2-) + L-glutamate(1-) + 2 hydron + phosphate  (cytosol)
   Genes: FHEAKKOM_01400 and FHEAKKOM_01399

37. arginine decarboxylase, EC 4.1.1.19
   L-argininium(1+) + hydron => agmatinium(2+) + CO2  (periplasm)
   Genes: FHEAKKOM_03274

38. aminopeptidase (pro-gly)
   H2O + L-prolinylglycine zwitterion => glycine + L-proline  (cytosol)
   Genes: FHEAKKOM_03737 or FHEAKKOM_00482 or FHEAKKOM_01691 or FHEAKKOM_01148

Genes: FHEAKKOM_01142, FHEAKKOM_02985, FHEAKKOM_03585, FHEAKKOM_00104, FHEAKKOM_04882, FHEAKKOM_01316, FHEAKKOM_03276, FHEAKKOM_01837, FHEAKKOM_02885, FHEAKKOM_02065, FHEAKKOM_01315, FHEAKKOM_02066, FHEAKKOM_04655, FHEAKKOM_04658, FHEAKKOM_03066, FHEAKKOM_00384, FHEAKKOM_04823, FHEAKKOM_01020, FHEAKKOM_01697, FHEAKKOM_04654, FHEAKKOM_04656, FHEAKKOM_02718, FHEAKKOM_04326, FHEAKKOM_01400, FHEAKKOM_01399, FHEAKKOM_01143, FHEAKKOM_03586, FHEAKKOM_03274, FHEAKKOM_02064, FHEAKKOM_04657, FHEAKKOM_05000, FHEAKKOM_01276, FHEAKKOM_03421, FHEAKKOM_03249, FHEAKKOM_00737, FHEAKKOM_03737, FHEAKKOM_00482, FHEAKKOM_01691, FHEAKKOM_01148